KBase model GCF_000183405.1: Nicotinate and nicotinamide metabolism
Organism: Calditerrivibrio nitroreducens DSM 19672
9 reactions and 9 genes.
The model file names no subsystems; reactions are grouped by the subsystem or pathway that their identifiers have in BiGG, VMH, KEGG or MetaCyc, so a group may be only a fragment of its pathway.

- H2O + Nicotinamide => NH3 + Niacin in the cytosol. Nicotinamide amidohydrolase (EC 3.5.1.19, 3.5.1.4), encoded by CALNI_RS08525. KEGG R01268.
- PPi + Nicotinate ribonucleotide <=> PRPP + Niacin in the cytosol. Nicotinate D-ribonucleotide:diphosphate phosphoribosyltransferase (EC 2.4.2.11), encoded by CALNI_RS08530. KEGG R01724.
- H+ + PRPP + Quinolinate => CO2 + PPi + Nicotinate ribonucleotide in the cytosol. Nicotinate-nucleotide:pyrophosphate phosphoribosyltransferase (carboxylating) (EC 2.4.2.19), encoded by CALNI_RS06565. KEGG R03348.
- ATP + Nicotinate ribonucleotide <=> PPi + Deamido-NAD in the cytosol. ATP:nicotinamide-nucleotide adenylyltransferase (EC 2.7.7.1, 2.7.7.18), encoded by CALNI_RS06305. KEGG R03005.
- H2O + ATP + L-Glutamine + Deamido-NAD => NAD + PPi + AMP + L-Glutamate + 2 H+ in the cytosol. Deamido-NAD+:L-glutamine amido-ligase (AMP-forming) (EC 6.3.5.1), encoded by CALNI_RS00675. KEGG R00257.
- ATP + NH3 + Deamido-NAD => NAD + PPi + AMP + 2 H+ in the cytosol. deamido-NAD+:ammonia ligase (AMP-forming) (EC 6.3.1.5, 6.3.5.1), encoded by CALNI_RS00670. KEGG R00189.
- ATP + NAD <=> NADP + ADP + H+ in the cytosol. ATP:NAD+ 2'-phosphotransferase (EC 2.7.1.23), encoded by CALNI_RS01365. KEGG R00104.
- O2 + L-Aspartate => H2O2 + H+ + Iminoaspartate in the cytosol. L-aspartate:oxygen oxidoreductase (EC 1.4.3.16), encoded by CALNI_RS05635. KEGG R00481.
- Glycerone-phosphate + Iminoaspartate => 2 H2O + Phosphate + Quinolinate in the cytosol. glycerone phosphate:iminosuccinate alkyltransferase (cyclizing) (EC 2.5.1.72), encoded by CALNI_RS01660. KEGG R04292.

Genes: CALNI_RS01660, CALNI_RS00675, CALNI_RS06565, CALNI_RS08525, CALNI_RS06305, CALNI_RS08530, CALNI_RS01365, CALNI_RS05635, CALNI_RS00670